One subsystem of Path2Models BMID000000141438, a genome-scale metabolic model of Rickettsia heilongjiangensis (strain ATCC VR-1524 / 054): 4 reactions and 1 gene.
The model assigns no subsystems; reactions are grouped by the KEGG pathway of their KEGG reaction, so a group may be only a fragment of its pathway. Arrows are two-way because the pipeline did not curate directions.

1. 1D-myo-Inositol 3-phosphate phosphohydrolase, EC 3.1.3.25
   H2O + 1D-myo-inositol 3-phosphate(2-) <-> myo-inositol + phosphate  (intracellular)
   Genes: Rh054_01845

2. 1D-myo-Inositol 4-phosphate phosphohydrolase, EC 3.1.3.25
   H2O + 1D-myo-inositol 4-phosphate(2-) <-> myo-inositol + phosphate  (intracellular)
   Genes: Rh054_01845

3. 1D-myo-Inositol 1-phosphate phosphohydrolase, EC 3.1.3.25
   H2O + 1D-myo-inositol 1-phosphate(2-) <-> myo-inositol + phosphate  (intracellular)
   Genes: Rh054_01845

4. D-glyceraldehyde-3-phosphate aldose-ketose-isomerase, EC 5.3.1.1
   glycerone phosphate <-> D-glyceraldehyde 3-phosphate  (intracellular)

Subsystem: Inositol phosphate metabolism